One subsystem of iCN718 strain model 470.775, a genome-scale metabolic model of Acinetobacter baumannii strain 470.775: 18 reactions and 16 genes.

1. L-aspartate oxidase, EC 1.5.99
   L-Aspartate + Fumarate -> H+ + Iminoaspartate + Succinate  (cytosol)
   Genes: ABAYE0935

2. Quinolinate synthase, EC 2.5.1.72
   Dihydroxyacetone phosphate + Iminoaspartate -> 2 H2O + Phosphate + Quinolinate  (cytosol)
   Genes: ABAYE3104

3. Nicotinate-nucleotide diphosphorylase (carboxylating), EC 2.4.2.19
   2 H+ + 5-Phospho-alpha-D-ribose 1-diphosphate + Quinolinate -> CO2 + Nicotinate D-ribonucleotide + Diphosphate  (cytosol)
   Genes: ABAYE3823

4. 5'-nucleotidase, EC 3.1.3.-, 3.1.3.5
   H2O + Nicotinate D-ribonucleotide -> Nicotinate D-ribonucleoside + Phosphate  (cytosol)
   Genes: ABAYE1047 or ABAYE1886

5. NAPRTase (rev), EC 2.4.2.11
   Nicotinate D-ribonucleotide + Diphosphate -> H+ + Nicotinate + 5-Phospho-alpha-D-ribose 1-diphosphate  (cytosol)
   Genes: ABAYE0102

6. Nicotinate-nucleotide adenylyltransferase, EC 2.7.7.1, 2.7.7.18
   ATP C10H12N5O13P3 + H+ + Nicotinate D-ribonucleotide -> Deamino-NAD+ + Diphosphate  (cytosol)
   Genes: ABAYE0916 or ABAYE0916

7. Nicotinate-mononucleotide adenylyltransferase, EC 6.3.5.1
   ATP C10H12N5O13P3 + Deamino-NAD+ + L-Glutamine + H2O -> AMP C10H12N5O7P + L-Glutamate + H+ + NAD+ + Diphosphate  (cytosol)
   Genes: ABAYE2955

8. Deamino-NAD+ nucleotidohydrolase, EC 3.6.1.22, 3.6.1.9
   Deamino-NAD+ + H2O <-> AMP C10H12N5O7P + 2 H+ + Nicotinate D-ribonucleotide  (cytosol)
   Genes: ABAYE2666

9. L-aspartate oxidase, EC 1.4.1.21
   L-Aspartate + NAD+ <-> 2 H+ + Iminoaspartate + NADH  (cytosol)
   Genes: ABAYE2838

10. L-aspartate oxidase, EC 1.4.1.21
   L-Aspartate + NADP+ <-> 2 H+ + Iminoaspartate + NADPH  (cytosol)
   Genes: ABAYE2838

11. L-aspartate oxidase, EC 1.4.3.16
   L-Aspartate + O2 -> Hydrogen peroxide + H+ + Iminoaspartate  (cytosol)
   Genes: ABAYE0935

12. Nicotinamidase, EC 3.5.1.19
   H2O + Nicotinamide -> Nicotinate + Ammonium  (cytosol)
   Genes: ABAYE0059

13. NAD kinase, EC 2.7.1.23
   ATP C10H12N5O13P3 + NAD+ -> ADP C10H12N5O10P2 + H+ + NADP+  (cytosol)
   Genes: ABAYE1199

14. NAD(P) transhydrogenase, EC 1.6.1.1
   2 H+ [extracellular space] + NADH [cytosol] + NADP+ [cytosol] -> 2 H+ [cytosol] + NAD+ [cytosol] + NADPH [cytosol]
   Genes: ABAYE1147

15. NAD diphosphatase, EC 3.6.1.22, 3.6.1.9
   H2O + NAD+ -> AMP C10H12N5O7P + 2 H+ + NMN C11H14N2O8P  (cytosol)
   Genes: ABAYE2666

16. Nicotinamide ribonucleotide phosphohydrolase, EC 3.1.3.-, 3.1.3.5
   H2O + NMN C11H14N2O8P -> Phosphate + N Ribosylnicotinamide C11H15N2O5  (cytosol)
   Genes: ABAYE1047 or ABAYE1886

17. Nicotinamide-nucleotide adenylyltransferase, EC 2.7.7.1, 2.7.7.18
   ATP C10H12N5O13P3 + H+ + NMN C11H14N2O8P -> NAD+ + Diphosphate  (cytosol)
   Genes: ABAYE0916 or ABAYE0916

18. THD1
   NADH + NADP+ -> H+ + NAD+ + NADPH  (cytosol)
   Genes: ABAYE3191 and ABAYE3192 and ABAYE3193 Closed in the default model.

Subsystem: Nicotinate and nicotinamide metabolism